Porphyrin and chlorophyll metabolism in Lactiplantibacillus plantarum
Subsystem of Lactobacillus plantarum strain Zhang-LL (Tjmoutinho/Lactobacillus), a genome-scale metabolic model of Lactiplantibacillus plantarum. It holds 16 reactions and 3 genes.
The model file names no subsystems; reactions are grouped by the subsystem or pathway that their identifiers have in BiGG, VMH, KEGG or MetaCyc, so a group may be only a fragment of its pathway.

1. L-Glutamate:tRNA(Glu) ligase (AMP-forming) (rxn06937_c), EC 6.1.1.17, 6.1.1.24
   ATP + L-Glutamate + tRNA-Glu → PPi + AMP + H+ + L-Glutamyl-tRNA-Glu  (cytosol)
   Genes: 1590_._185_._peg_._476

2. precorrin-8X methylmutase (rxn04052_c), EC 5.4.1.2, 5.4.99.60
   2 H+ + Cobalt-precorrin 8 ⇌ Cobyrinate  (cytosol)
   Genes: 1590_._185_._peg_._558

3. Precorrin 8X 11,12-methylmutase (rxn03512_c), EC 5.4.1.2, 5.4.99.61
   3 H+ + Precorrin 8 ⇌ Hydrogenobyrinate  (cytosol)
   Genes: 1590_._185_._peg_._558

4. protoheme ferro-lyase (protoporphyrin-forming) (rxn00224_c), EC 4.99.1.1
   Protoporphyrin + Fe2+ ⇌ Heme + 2 H+  (cytosol)
   Genes: 1590_._185_._peg_._992

5. ATP:cobinamide Cobeta-adenosyltransferase (rxn05029_c), EC 2.5.1.17
   ATP + H+ + Cobinamide → Triphosphate + Adenosyl cobinamide  (cytosol)

6. Adenosyl cobinamide kinase (rxn03536_c), EC 2.7.1.156
   ATP + Adenosyl cobinamide → ADP + H+ + Adenosyl cobinamide phosphate  (cytosol)

7. Adenosyl cobinamide phosphate guanyltransferase (rxn03537_c), EC 2.7.7.62
   GTP + Adenosyl cobinamide phosphate → PPi + H+ + Adenosylcobinamide-GDP  (cytosol)

8. Adenosylcobalamin 5'-phosphate synthase (rxn03538_c), EC 2.7.8.26
   alpha-Ribazole + Adenosylcobinamide-GDP → H+ + GMP + Calomide  (cytosol)

9. Protoporphyrinogen-IX:oxygen oxidoreductase (rxn02304_c), EC 1.3.3.4
   6 H2O + 2 Protoporphyrin → 3 O2 + 2 ProtoporphyrinogenIX  (cytosol)

10. Coproporphyrinogen:oxygen oxidoreductase(decarboxylating) (rxn02303_c), EC 1.3.3.3
   2 H2O + 2 CO2 + ProtoporphyrinogenIX → O2 + 2 H+ + CoproporphyrinogenIII  (cytosol)

11. Uroporphyrinogen-III carboxy-lyase (rxn02288_c), EC 4.1.1.37
   4 CO2 + CoproporphyrinogenIII → 4 H+ + UroporphyrinogenIII  (cytosol)

12. S-Adenosyl-L-methionine:uroporphyrin-III C-methyltransferase (rxn02287_c), EC 2.1.1.107
   2 S-Adenosyl-L-methionine + UroporphyrinogenIII → 2 S-Adenosyl-homocysteine + H+ + Precorrin 2  (cytosol)

13. S-Adenosyl-L-methionine:uroporphyrin-III C-methyltransferase (rxn02774_c), EC 1.3.1.76
   NAD + Precorrin 2 → NADH + 2 H+ + Sirohydrochlorin  (cytosol)

14. S-Adenosyl-L-methionine:uroporphyrin-III C-methyltransferase (rxn02056_c), EC 4.99.1.4
   Sirohydrochlorin + Fe2+ → 2 H+ + Siroheme  (cytosol)

15. Nicotinate-nucleotide:dimethylbenzimidazole phospho-D-ribosyltransferase (rxn02897_c), EC 2.4.2.21
   Nicotinate ribonucleotide + Dimethylbenzimidazole → H+ + Niacin + alpha-Ribazole 5'-phosphate  (cytosol)

16. alpha-ribazole 5-phosphate phosphatase (rxn03150_c), EC 3.1.3.73
   H2O + alpha-Ribazole 5'-phosphate → Phosphate + alpha-Ribazole  (cytosol)

Genes: 1590_._185_._peg_._476, 1590_._185_._peg_._558, 1590_._185_._peg_._992